Cardiolipin Biosynthesis CL(14:0/i-14:0/i-18:0/23:0) (SMP0203249)

Organism: Homo sapiens
Category: Metabolic

Summary:
Cardiolipin (CL) is an important component of the inner mitochondrial membrane where it constitutes about 20% of the total lipid composition. It is essential for the optimal function of numerous enzymes that are involved in mitochondrial energy metabolism (Wikipedia). Cardiolipin biosynthesis occurs mainly in the mitochondria, but there also exists an alternative synthesis route for CDP-diacylglycerol that takes place in the endoplasmic reticulum. This second route may supplement this pathway. All membrane-localized enzymes are coloured dark green in the image. First, dihydroxyacetone phosphate (or glycerone phosphate) from glycolysis is used by the cytosolic enzyme glycerol-3-phosphate dehydrogenase [NAD(+)] to synthesize sn-glycerol 3-phosphate. Second, the mitochondrial outer membrane enzyme glycerol-3-phosphate acyltransferase esterifies an acyl-group to the sn-1 position of sn-glycerol 3-phosphate to form 1-acyl-sn-glycerol 3-phosphate (lysophosphatidic acid or LPA). Third, the enzyme 1-acyl-sn-glycerol-3-phosphate acyltransferase converts LPA into phosphatidic acid (PA or 1,2-diacyl-sn-glycerol 3-phosphate) by esterifying an acyl-group to the sn-2 position of the glycerol backbone. PA is then transferred to the inner mitochondrial membrane to continue cardiolipin synthesis. Fourth, magnesium-dependent phosphatidate cytidylyltransferase catalyzes the conversion of PA into CDP-diacylglycerol. Fifth, CDP-diacylglycerol--glycerol-3-phosphate 3-phosphatidyltransferase synthesizes phosphatidylglycerophosphate (PGP). Sixth, phosphatidylglycerophosphatase and protein-tyrosine phosphatase dephosphorylates PGP to form phosphatidylglycerol (PG). Last, cardiolipin synthase catalyzes the synthesis of cardiolipin by transferring a phosphatidyl group from a second CDP-diacylglycerol to PG. It requires a divalent metal cation cofactor.

References:
PMID 16678169, PMID 21173190, PMID 22409430, PMID 16460752, PMID 24549054, PMID 7772607, PMID 14702039, PMID 17974005